Propanoate metabolism in an organism or community that the file does not name
Subsystem of 0349f526-7816-4a7d-9967-1f75dd9ff00a (blhansen/GEM_method_review), a genome-scale metabolic model of an organism or community that the file does not name. It holds 4 reactions and 7 genes.
The model file names no subsystems; reactions are grouped by the subsystem or pathway that their identifiers have in BiGG, VMH, KEGG or MetaCyc, so a group may be only a fragment of its pathway.

1. 2-Hydroxybutyrate:NAD+ oxidoreductase, EC 1.1.1.27
   2-hydroxybutyric acid + NAD(1-) ⇌ 2-oxobutanoate + H+ + NADH(2-)  (cytoplasm)
   Genes: HGNC:21481 or HGNC:28335 or HGNC:30866 or (HGNC:6535 and HGNC:6541) or HGNC:6535 or HGNC:6541 or HGNC:6544

2. Acetoacetate decarboxylation (irreversible), mitochondrial, EC 4.1.1.4
   acetoacetate + H+ → Acetone + CO2  (mitochondrion)

3. 3-hydroxypropanoate:NAD+ oxidoreductase beta-Alanine metabolism / Propanoate metabolism EC:1.1.1.59
   3-hydroxypropionate + NAD(1-) → H+ + 3-oxopropanoate + NADH(2-)  (mitochondrion)

4. methylmalonate-semialdehyde dehydrogenase (malonic semialdehyde), mitochondrial, EC 1.2.1, 1.2.1.18, 1.2.1.27
   coenzyme A(4-) + 3-oxopropanoate + NAD(1-) → acetyl-CoA(4-) + CO2 + NADH(2-)  (mitochondrion)
   Genes: HGNC:7179

Genes: HGNC:21481, HGNC:28335, HGNC:30866, HGNC:6535, HGNC:6541, HGNC:6544, HGNC:7179